Cardiolipin Biosynthesis CL(10:0/15:1(9Z)/20:1(11Z)/27:0) (SMP0004333, PW005131)

Organism: Saccharomyces cerevisiae
Category: Metabolite Pathway / Metabolic

Description
The biosynthesis of cardiolipin (CL) begins in the endoplasmic reticulum. Glycerone phosphate interacts with an NADPH resulting in the release of NADP and glycerol 3-phosphate. Glycerol 3-phosphate reacts with glycerol-3-phosphate O-acyltransferase resulting in the release of 1-acyl-sn-glycerol 3-phosphate (lysophosphatidic acid or LysoPA). The resulting compound reacts with an acyl-CoA via lysophosphatidate acyltransferase, resulting in the release of a phosphatidic acid (PA or 1,2-diacyl-sn-glycerol 3-phosphate). Phosphatidic acid is transported to the mitochondrial outer membrane. Once in, it gets transported into the mitochondrial inner membrane. The phosphatidic acid reacts with cytidine triphosphate through a phosphatidate cytidyltransferase resulting in the release of a CDP-diacylglycerol (CDP-DG). The resulting compound reacts with a glycerol 3-phosphate through a CDP-diacylglycerol-glycerol-3-phosphate 3-phosphatidyltransferase resulting in the release of cytidine monophosphate and phosphatidylglycerophosphate (PGP). PGP reacts with phosphatidylglycerophosphatase GEP4 resulting in the release of phosphatidylglycerol (PG). PG reacts with a CDP-DG through a cardiolipin synthase resulting in the release of CL and cytidine monophosphate. Cardiolipin remodelling begins with the removal of an acyl chain to form 1-monolysocardiolipin (1-MLCL) via the lipase Cld1p. This is followed by the enzyme Taz1p transferring an acyl chain from a phospholipid (e.g. phosphatidylcholine) to reform cardiolipin.

Steps
1. Hydrogen Ion + Glycerone phosphate + NADPH => NADP + Glycerol 3-phosphate
2. (2E)-Hexadecenoyl-CoA + Glycerol 3-phosphate => Coenzyme A + 1-palmitoylglycerol 3-phosphate; enzyme: Glycerol-3-phosphate O-acyltransferase (GPT2, SCT1)
3. Palmityl-CoA + 1-palmitoylglycerol 3-phosphate => Coenzyme A + PA(10:0/15:1(9Z)); enzyme: oleoyl-CoA: lysophosphatidate acyltransferase (LOA1, ALE1, TGL4, SLC1, TGL5)
4. Transport: PA(10:0/15:1(9Z)) [Endoplasmic Reticulum] => PA(10:0/15:1(9Z)) [Mitochondrial Outer Membrane]; transporter: ERMES COMPLEX (MMM1, MDM12, MDM10, MDM34)
5. Transport: PA(10:0/15:1(9Z)) [Mitochondrial Outer Membrane] => PA(10:0/15:1(9Z)) [Inner Membrane]; transporter: Ups1/Mdm35p heterodimer (UPS1, MDM35)
6. Cytidine triphosphate + PA(10:0/15:1(9Z)) + Hydrogen Ion => Pyrophosphate + CDP-DG(10:0/15:1(9Z)); enzyme: Phosphatidate cytidylyltransferase (CDS1, TAM41); EC 2.7.7.41
7. Glycerol 3-phosphate + CDP-DG(10:0/15:1(9Z)) => Cytidine monophosphate + PGP(16:0/16:0) + Hydrogen Ion; enzyme: CDP-diacylglycerol--glycerol-3-phosphate 3-phosphatidyltransferase (PGS1); EC 2.7.8.5
8. Water + PGP(16:0/16:0) => PG(16:0/16:0) + Phosphate; enzyme: Phosphatidylglycerophosphatase GEP4, mitochondrial (GEP4); EC 3.1.3.27
9. PG(16:0/16:0) + CDP-DG(20:1(11Z)/27:0) => Cytidine monophosphate + Hydrogen Ion + CL(10:0/15:1(9Z)/20:1(11Z)/27:0); enzyme: Cardiolipin synthase (CMP-forming) (CRD1); EC 2.7.8.41
10. CL(10:0/15:1(9Z)/20:1(11Z)/27:0) => CL(10:0/15:1(9Z)/20:1(11Z)/27:0) (the change is not specified)
11. CL(10:0/15:1(9Z)/20:1(11Z)/27:0) => 1-MLCL(0:0/16:0/16:0/16:0); enzyme: lipase Cldp1 (CENPK1137D_3078)
12. 1-MLCL(0:0/16:0/16:0/16:0) => 2-MLCL(10:0/15:1(9Z)/20:1(11Z)/0:0)
13. 2-MLCL(10:0/15:1(9Z)/20:1(11Z)/0:0) => 2-MLCL(10:0/15:1(9Z)/20:1(11Z)/0:0) (the change is not specified)
14. 2-MLCL(10:0/15:1(9Z)/20:1(11Z)/0:0) => CL(10:0/15:1(9Z)/20:1(11Z)/27:0); enzyme: transacylase Taz1p (CENPK1137D_1833)

Proteins
Glycerol-3-phosphate O-acyltransferase 2 (GPT2, P36148); Glycerol-3-phosphate O-acyltransferase 1 (SCT1, P32784); acyl-CoA:lyso-phospholipid acyltransferase (ALE1, Q08548); Probable 1-acyl-sn-glycerol-3-phosphate acyltransferase (SLC1, P33333); Lipase 4 (TGL4, P36165); Lysophosphatidic acid:oleoyl-CoA acyltransferase 1 (LOA1, Q06508); Lipase 5 (TGL5, Q12043); CDP-diacylglycerol--glycerol-3-phosphate 3-phosphatidyltransferase (PGS1, P25578); Phosphatidate cytidylyltransferase, mitochondrial (TAM41, P53230); Phosphatidylglycerophosphatase GEP4, mitochondrial (GEP4, P38812); Protein UPS1, mitochondrial (UPS1, Q05776); Mitochondrial distribution and morphology protein 34 (MDM34, P53083); Phosphatidate cytidylyltransferase (CDS1, P38221); Mitochondrial distribution and morphology protein 35 (MDM35, O60200); Maintenance of mitochondrial morphology protein 1 (MMM1, P41800); Mitochondrial distribution and morphology protein 10 (MDM10, P18409); Mitochondrial distribution and morphology protein 12 (MDM12, Q92328); Cardiolipin synthase (CMP-forming) (CRD1, Q07560); lipase Cldp1 (CENPK1137D_3078, N1P9W4); transacylase Taz1p (CENPK1137D_1833, N1NWI7)

Metabolites
(2E)-Hexadecenoyl-CoA; 1-MLCL(0:0/16:0/16:0/16:0); 1-palmitoylglycerol 3-phosphate; 2-MLCL(10:0/15:1(9Z)/20:1(11Z)/0:0); CDP-DG(10:0/15:1(9Z)); CDP-DG(20:1(11Z)/27:0); CL(10:0/15:1(9Z)/20:1(11Z)/27:0); Coenzyme A; Cytidine monophosphate; Cytidine triphosphate; Glycerol 3-phosphate; Glycerone phosphate; Hydrogen Ion; NADP; NADPH; PA(10:0/15:1(9Z)); PG(16:0/16:0); PGP(16:0/16:0); Palmityl-CoA; Phosphate; Pyrophosphate; Water

References
PMID 8196651, PMID 7961476, PMID 15210723, PMID 7476212, PMID 8789261, PMID 9169874, PMID 11544256, PMID 8196765, PMID 24374639, PMID 7608137, PMID 1332308, PMID 8972579, PMID 8203164